One subsystem of Gut microbiome atlas model msp_0268, a genome-scale metabolic model of Blautia sp. N6H1-15 (metagenomic species pangenome msp_0268): 3 reactions.
The model file names no subsystems; reactions are grouped by the subsystem or pathway that their identifiers have in BiGG, VMH, KEGG or MetaCyc, so a group may be only a fragment of its pathway.

1. L-threo-3-Methylaspartate carboxy-aminomethylmutase, EC 5.4.99.1
   L-threo-3-Methylaspartate ⇌ L-Glutamate  (cytosol)

2. Succinyl-CoA:citramalate CoA-transferase, EC 2.8.3.7
   Succinyl-CoA + Itaconate ⇌ Succinate + Itaconyl-CoA  (cytosol)

3. L-threo-3-Methylaspartate ammonia-lyase, EC 4.3.1.2
   L-threo-3-Methylaspartate ⇌ NH3 + Mesaconate  (cytosol)

Subsystem: C5-Branched dibasic acid metabolism